gamma-linolenate biosynthesis II (animals) in an organism or community that the file does not name
Subsystem of creole_kbase (oquinterol/GEMs-Phureja-Creole), a genome-scale metabolic model of an organism or community that the file does not name. It holds 3 reactions.
The model file names no subsystems; reactions are grouped by the subsystem or pathway that their identifiers have in BiGG, VMH, KEGG or MetaCyc, so a group may be only a fragment of its pathway.

1. RXN-9673, EC 6.2.1.3
   ATP + CoA + Linoleate <=> PPi + AMP + Linoleoyl-CoA  (d0)

2. RXN-9673, EC 6.2.1.3
   ATP + CoA + Linoleate <=> PPi + AMP + Linoleoyl-CoA  (r0)

3. RXN-9673, EC 6.2.1.3
   ATP + CoA + Linoleate <=> PPi + AMP + Linoleoyl-CoA  (compartment x0)